1196186.3 (emmamglass/PATHGENN): Arginine and proline metabolism
Organism: Listeria monocytogenes serotype 1/2a str. 08-7669
28 reactions and 39 genes.
The model file names no subsystems; reactions are grouped by the subsystem or pathway that their identifiers have in BiGG, VMH, KEGG or MetaCyc, so a group may be only a fragment of its pathway.
Identifiers like lmo:lmo0396 are KEGG genes, often of other species, which seem to stand in for this genome's matching genes.

1. HPROa, EC 1.5.1.2
   trans-4-Hydroxy-L-proline + NAD <-> 3-Hydroxy-L-1-pyrroline-5-carboxylate + NADH + 2 H+  (cytosol)
   Genes: lmo:lmo0396 or lmo:lmo1387 or fpla:A4U99_07255

2. L-hydroxyproline dehydrogenase (NADP), EC 1.5.1.2
   NADP + trans-4-Hydroxy-L-proline <-> NADPH + 2 H+ + 3-Hydroxy-L-1-pyrroline-5-carboxylate  (cytosol)
   Genes: lmo:lmo0396 or lmo:lmo1387 or fpla:A4U99_07255

3. L-erythro-4-Hydroxyglutamate:2-oxoglutarate aminotransferase, EC 2.6.1.1, 2.6.1.23
   (2S,4R)-2-amino-4-hydroxypentanedioate + 2-Oxoglutarate <-> (2R)-2-hydroxy-4-oxopentanedioate + L-Glutamate  (cytosol)
   Genes: lmn:LM5578_2098 or pfu:PF0522

4. 2-N-acetyl-L-ornithine:2-oxoglutarate 5-aminotransferase, EC 2.6.1.11
   N-Acetylornithine + 2-Oxoglutarate <-> 2-Acetamido-5-oxopentanoate + L-Glutamate  (cytosol)
   Genes: lmo:lmo1588

5. ATP-L-glutamate 5-phosphotransferase, EC 2.7.2.11
   ATP + L-Glutamate <-> L-Glutamyl 5-phosphate + ADP  (cytosol)
   Genes: lmo:lmo1260

6. Glutamate-5-Semialdehyde Dehydrogenase, Glyoxysome, EC 1.2.1.41
   NADPH + H+ + L-Glutamyl 5-phosphate -> L-Glutamate5-semialdehyde + NADP + Phosphate  (cytosol)
   Genes: lmn:LM5578_1397

7. 2-N-acetyl-L-ornithine:L-glutamate N-acetyltransferase, EC 2.3.1.35
   L-Glutamate + N-Acetylornithine <-> N-Acetyl-L-glutamate + Ornithine  (cytosol)
   Genes: lmn:LM5578_1737

8. Carbamoyl-phosphate:L-ornithine carbamoyltransferase, EC 2.1.3.3
   Ornithine + Carbamoylphosphate -> Citrulline + Phosphate + H+  (cytosol)
   Genes: kcr:Kcr_0501 or lmo:lmo1587

9. L-Ornithine Ammonia-Lyase (Cyclizing; L-Proline-Forming), EC 4.3.1.12
   Ornithine -> L-Proline + NH3  (cytosol)
   Genes: car:cauri_1343

10. 1-pyrroline-5-carboxylate reductase, EC 1.5.1.2
   NADP + L-Proline <-> NADPH + 1-Pyrroline-5-carboxylate + 2 H+  (cytosol)
   Genes: lmo:lmo0396 or lmo:lmo1387 or fpla:A4U99_07255

11. 1-pyrroline-5-carboxylate reductase, EC 1.5.1.2
   NAD + L-Proline <-> NADH + 2 H+ + 1-Pyrroline-5-carboxylate  (cytosol)
   Genes: lmo:lmo0396 or lmo:lmo1387 or fpla:A4U99_07255

12. Proline Racemase, EC 5.1.1.4
   L-Proline -> D-Proline  (cytosol)
   Genes: hdi:HDIA_0807

13. ACETYLGLUTKIN-RXN, EC 2.7.2.8
   ATP + N-Acetyl-L-glutamate <-> ADP + n-acetylglutamyl-phosphate  (cytosol)
   Genes: lmn:LM5578_1736

14. N-Acetyl-G-Glutamyl-Phosphate Reductase, Irreversible, Mitochondrial, EC 1.2.1.38
   n-acetylglutamyl-phosphate + NADPH + H+ <-> NADP + Phosphate + 2-Acetamido-5-oxopentanoate  (cytosol)
   Genes: lmo:lmo1591

15. Amino-Acid N-Acetyltransferase, EC 2.3.1.1
   Acetyl-CoA + L-Glutamate -> CoA + H+ + N-Acetyl-L-glutamate  (cytosol)
   Genes: lmn:LM5578_1737

16. D-Aspartate:2-oxoglutarate aminotransferase, EC 2.6.1.21
   D-Aspartate + 4-Hydroxy-2-oxoglutarate <-> 4-Hydroxy-L-glutamate + Oxaloacetate  (cytosol)
   Genes: lmn:LM5578_1766

17. Creatinine iminohydrolase, EC 3.5.4.1, 3.5.4.21
   Creatinine + H2O + H+ <-> N-Methylhydantoin + NH3  (cytosol)
   Genes: sfa:Sfla_2548

18. N-Methylimidazolidine-2,4-dione amidohydrolase (ATP-hydrolysing), EC 3.5.2.14
   2 H2O + ATP + N-Methylhydantoin -> N-Carbamoylsarcosine + ADP + Phosphate + 2 H+  (cytosol)
   Genes: osg:BST96_03970

19. Creatinine amidohydrolase, EC 3.5.2.10
   Creatinine + H2O <-> Creatine  (cytosol)
   Genes: crs:FQB35_12790 or lmn:LM5578_2169 or lmn:LM5578_0213

20. ATP:creatine N-phosphotransferase, EC 2.7.3.2
   ATP + Creatine <-> Phosphocreatine + ADP + H+  (cytosol)
   Genes: opr:Ocepr_1794

21. Urea-1-carboxylate amidohydrolase, EC 3.5.1.54
   Allophanate + H2O + 3 H+ -> 2 CO2 + 2 NH3  (cytosol)
   Genes: ndp:E2C04_14660

22. Acetyl-Coa:Putrescine N-Acetyltransferase, EC 2.3.1.57
   Putrescine + Acetyl-CoA -> N-Acetylputrescine + CoA + H+  (cytosol)
   Genes: aarg:Aargi30884_21960 or lmn:LM5578_2599 or zpr:ZPR_3595 or fnu:FN1057 or cbol:CGC65_18015 or lmo:lmo0009

23. 4-Guanidinobutanamide amidohydrolase, EC 3.5.1.4
   4-Guanidinobutanamide + H2O -> 4-Guanidinobutanoate + NH3  (cytosol)
   Genes: lmn:LM5578_0928 or lmn:LM5578_0257 or lagg:B0E33_10030 or fbt:D770_25305

24. ARGININE-DEIMINASE-RXN, EC 3.5.3.6
   H2O + L-Arginine -> NH3 + Citrulline  (cytosol)
   Genes: lmn:LM5578_2973

25. rxn05124, EC 1.4.3.-, 1.4.3.M3
   gamma-L-Glutamylputrescine + H2O + O2 -> gamma-glutamyl-gamma-butyraldehyde + NH3 + H2O2  (cytosol)
   Genes: bac:BamMC406_5161

26. trans-4-Hydroxy-L-proline 2-epimerase, EC 5.1.1.8
   trans-4-Hydroxy-L-proline <-> cis-4-Hydroxy-D-proline  (cytosol)
   Genes: mpc:Mar181_0042

27. ARGDC, EC 4.1.1.19
   L-Arginine + H+ <-> CO2 + Agmatine  (cytosol)
   Genes: spor:SporoP33_09465

28. AGMATINE-DEIMINASE-RXN, EC 3.5.3.12
   Agmatine + H2O -> N-Carbamoylputrescine + NH3  (cytosol)
   Genes: lmn:LM5578_2978 or lmo:lmo0040